Pathway: Fatty acid metabolism - Skermania pinensis
KEGG pathway spin01212
Organism: Skermania pinensis (Prokaryotes > Bacteria > Actinomycetota > Skermania)
Projected from a reference pathway through KEGG orthologs, so not all of it need apply to this organism.
Class: Pathway map

[Fatty acid biosynthesis, elongation (module M00083, complete in this genome)]
Step 1: Acetyl-[acyl-carrier protein] + Malonyl-[acyl-carrier protein] => Acetoacetyl-[acp]. Acetyl-[acyl-carrier protein] + Malonyl-[acyl-carrier protein] <=> Acetoacetyl-[acp] + CO2 + Acyl-carrier protein (R04355, EC 2.3.1.179, 2.3.1.-). Catalysed by 3-oxoacyl-[acyl-carrier-protein] synthase II: KV203_09880; fatty acid synthase, bacteria type: KV203_05260.
Step 2: Acetoacetyl-[acp] => (3R)-3-Hydroxybutanoyl-[acyl-carrier protein]. (3R)-3-Hydroxybutanoyl-[acyl-carrier protein] + NADP+ <=> Acetoacetyl-[acp] + NADPH + H+ (R04533, EC 1.1.1.100, 2.3.1.-). Catalysed by 3-oxoacyl-[acyl-carrier protein] reductase: fabG (KV203_05305), KV203_05415, KV203_08155, KV203_17305, fabG (KV203_18250), KV203_18760; fatty acid synthase, bacteria type: KV203_05260.
Step 3: (3R)-3-Hydroxybutanoyl-[acyl-carrier protein] => But-2-enoyl-[acyl-carrier protein]. (3R)-3-Hydroxybutanoyl-[acyl-carrier protein] <=> But-2-enoyl-[acyl-carrier protein] + H2O (R04428, EC 2.3.1.-). Catalysed by fatty acid synthase, bacteria type: KV203_05260.
Step 4: But-2-enoyl-[acyl-carrier protein] => Butyryl-[acp]. Butyryl-[acp] + NAD+ <=> But-2-enoyl-[acyl-carrier protein] + NADH + H+ (R04429, EC 2.3.1.-). Catalysed by fatty acid synthase, bacteria type: KV203_05260.
Step 5: Butyryl-[acp] + Malonyl-[acyl-carrier protein] => 3-Oxohexanoyl-[acp]. Butyryl-[acp] + Malonyl-[acyl-carrier protein] <=> 3-Oxohexanoyl-[acp] + CO2 + Acyl-carrier protein (R04952, EC 2.3.1.179, 2.3.1.-). Catalysed by 3-oxoacyl-[acyl-carrier-protein] synthase II: KV203_09880; fatty acid synthase, bacteria type: KV203_05260.
Step 6: 3-Oxohexanoyl-[acp] => (3R)-3-Hydroxyhexanoyl-[acyl-carrier protein]. (3R)-3-Hydroxyhexanoyl-[acyl-carrier protein] + NADP+ <=> 3-Oxohexanoyl-[acp] + NADPH + H+ (R04953, EC 1.1.1.100, 2.3.1.-). Catalysed by 3-oxoacyl-[acyl-carrier protein] reductase: fabG, KV203_05415, KV203_08155, KV203_17305, KV203_18760; fatty acid synthase, bacteria type: KV203_05260.
Step 7: (3R)-3-Hydroxyhexanoyl-[acyl-carrier protein] => trans-Hex-2-enoyl-[acp]. (3R)-3-Hydroxyhexanoyl-[acyl-carrier protein] <=> trans-Hex-2-enoyl-[acp] + H2O (R04954, EC 2.3.1.-). Catalysed by fatty acid synthase, bacteria type: KV203_05260.
Step 8: trans-Hex-2-enoyl-[acp] => Hexanoyl-[acp]. Hexanoyl-[acp] + NAD+ <=> trans-Hex-2-enoyl-[acp] + NADH + H+ (R04955, EC 2.3.1.-). Catalysed by fatty acid synthase, bacteria type: KV203_05260.
Step 9: Hexanoyl-[acp] + Malonyl-[acyl-carrier protein] => 3-Oxooctanoyl-[acp]. Hexanoyl-[acp] + Malonyl-[acyl-carrier protein] <=> 3-Oxooctanoyl-[acp] + CO2 + Acyl-carrier protein (R04957, EC 2.3.1.179, 2.3.1.-). Catalysed by 3-oxoacyl-[acyl-carrier-protein] synthase II: KV203_09880; fatty acid synthase, bacteria type: KV203_05260.
Step 10: 3-Oxooctanoyl-[acp] => (3R)-3-Hydroxyoctanoyl-[acyl-carrier protein]. (3R)-3-Hydroxyoctanoyl-[acyl-carrier protein] + NADP+ <=> 3-Oxooctanoyl-[acp] + NADPH + H+ (R04536, EC 1.1.1.100, 2.3.1.-). Catalysed by 3-oxoacyl-[acyl-carrier protein] reductase: fabG, KV203_05415, KV203_08155, KV203_17305, KV203_18760; fatty acid synthase, bacteria type: KV203_05260.
Step 11: (3R)-3-Hydroxyoctanoyl-[acyl-carrier protein] => trans-Oct-2-enoyl-[acp]. (3R)-3-Hydroxyoctanoyl-[acyl-carrier protein] <=> trans-Oct-2-enoyl-[acp] + H2O (R04537, EC 2.3.1.-). Catalysed by fatty acid synthase, bacteria type: KV203_05260.
Step 12: trans-Oct-2-enoyl-[acp] => Octanoyl-[acp]. Octanoyl-[acp] + NAD+ <=> trans-Oct-2-enoyl-[acp] + NADH + H+ (R04958, EC 2.3.1.-). Catalysed by fatty acid synthase, bacteria type: KV203_05260.
Step 13: Octanoyl-[acp] + Malonyl-[acyl-carrier protein] => 3-Oxodecanoyl-[acp]. Octanoyl-[acp] + Malonyl-[acyl-carrier protein] <=> 3-Oxodecanoyl-[acp] + CO2 + Acyl-carrier protein (R04960, EC 2.3.1.179, 2.3.1.-). Catalysed by 3-oxoacyl-[acyl-carrier-protein] synthase II: KV203_09880; fatty acid synthase, bacteria type: KV203_05260.
Step 14: 3-Oxodecanoyl-[acp] => (3R)-3-Hydroxydecanoyl-[acyl-carrier protein]. (3R)-3-Hydroxydecanoyl-[acyl-carrier protein] + NADP+ <=> 3-Oxodecanoyl-[acp] + NADPH (R04534, EC 1.1.1.100, 2.3.1.-). Catalysed by 3-oxoacyl-[acyl-carrier protein] reductase: fabG, KV203_05415, KV203_08155, KV203_17305, KV203_18760; fatty acid synthase, bacteria type: KV203_05260.
Step 15: (3R)-3-Hydroxydecanoyl-[acyl-carrier protein] => trans-Dec-2-enoyl-[acp]. (3R)-3-Hydroxydecanoyl-[acyl-carrier protein] <=> trans-Dec-2-enoyl-[acp] + H2O (R04535, EC 2.3.1.-). Catalysed by fatty acid synthase, bacteria type: KV203_05260.
Step 16: trans-Dec-2-enoyl-[acp] => Decanoyl-[acp]. Decanoyl-[acp] + NAD+ <=> trans-Dec-2-enoyl-[acp] + NADH + H+ (R04961, EC 2.3.1.-). Catalysed by fatty acid synthase, bacteria type: KV203_05260.
Step 17: Decanoyl-[acp] + Malonyl-[acyl-carrier protein] => 3-Oxododecanoyl-[acp]. Decanoyl-[acp] + Malonyl-[acyl-carrier protein] <=> 3-Oxododecanoyl-[acp] + CO2 + Acyl-carrier protein (R04963, EC 2.3.1.179, 2.3.1.-). Catalysed by 3-oxoacyl-[acyl-carrier-protein] synthase II: KV203_09880; fatty acid synthase, bacteria type: KV203_05260.
Step 18: 3-Oxododecanoyl-[acp] => (3R)-3-Hydroxydodecanoyl-[acyl-carrier protein]. (3R)-3-Hydroxydodecanoyl-[acyl-carrier protein] + NADP+ <=> 3-Oxododecanoyl-[acp] + NADPH + H+ (R04964, EC 1.1.1.100, 2.3.1.-). Catalysed by 3-oxoacyl-[acyl-carrier protein] reductase: fabG, KV203_05415, KV203_08155, KV203_17305, KV203_18760; fatty acid synthase, bacteria type: KV203_05260.
Step 19: (3R)-3-Hydroxydodecanoyl-[acyl-carrier protein] => trans-Dodec-2-enoyl-[acp]. (3R)-3-Hydroxydodecanoyl-[acyl-carrier protein] <=> trans-Dodec-2-enoyl-[acp] + H2O (R04965, EC 2.3.1.-). Catalysed by fatty acid synthase, bacteria type: KV203_05260.
Step 20: trans-Dodec-2-enoyl-[acp] => Dodecanoyl-[acyl-carrier protein]. Dodecanoyl-[acyl-carrier protein] + NAD+ <=> trans-Dodec-2-enoyl-[acp] + NADH + H+ (R04724, EC 2.3.1.-). Catalysed by fatty acid synthase, bacteria type: KV203_05260.
Step 21: Dodecanoyl-[acyl-carrier protein] + Malonyl-[acyl-carrier protein] => 3-Oxotetradecanoyl-[acp]. Dodecanoyl-[acyl-carrier protein] + Malonyl-[acyl-carrier protein] <=> 3-Oxotetradecanoyl-[acp] + CO2 + Acyl-carrier protein (R04726, EC 2.3.1.179, 2.3.1.-). Catalysed by 3-oxoacyl-[acyl-carrier-protein] synthase II: KV203_09880; fatty acid synthase, bacteria type: KV203_05260.
Step 22: 3-Oxotetradecanoyl-[acp] => (3R)-3-Hydroxytetradecanoyl-[acyl-carrier protein]. (3R)-3-Hydroxytetradecanoyl-[acyl-carrier protein] + NADP+ <=> 3-Oxotetradecanoyl-[acp] + NADPH + H+ (R04566, EC 1.1.1.100, 2.3.1.-). Catalysed by 3-oxoacyl-[acyl-carrier protein] reductase: fabG, KV203_05415, KV203_08155, KV203_17305, KV203_18760; fatty acid synthase, bacteria type: KV203_05260.
Step 23: (3R)-3-Hydroxytetradecanoyl-[acyl-carrier protein] => trans-Tetradec-2-enoyl-[acp]. (3R)-3-Hydroxytetradecanoyl-[acyl-carrier protein] <=> trans-Tetradec-2-enoyl-[acp] + H2O (R04568, EC 2.3.1.-). Catalysed by fatty acid synthase, bacteria type: KV203_05260.
Step 24: trans-Tetradec-2-enoyl-[acp] => Tetradecanoyl-[acp]. Tetradecanoyl-[acp] + NAD+ <=> trans-Tetradec-2-enoyl-[acp] + NADH + H+ (R04966, EC 2.3.1.-). Catalysed by fatty acid synthase, bacteria type: KV203_05260.
Step 25: Tetradecanoyl-[acp] + Malonyl-[acyl-carrier protein] => 3-Oxohexadecanoyl-[acp]. Tetradecanoyl-[acp] + Malonyl-[acyl-carrier protein] <=> 3-Oxohexadecanoyl-[acp] + CO2 + Acyl-carrier protein (R04968, EC 2.3.1.179, 2.3.1.-). Catalysed by 3-oxoacyl-[acyl-carrier-protein] synthase II: KV203_09880; fatty acid synthase, bacteria type: KV203_05260.
Step 26: 3-Oxohexadecanoyl-[acp] => (3R)-3-Hydroxypalmitoyl-[acyl-carrier protein]. (3R)-3-Hydroxypalmitoyl-[acyl-carrier protein] + NADP+ <=> 3-Oxohexadecanoyl-[acp] + NADPH + H+ (R04543, EC 1.1.1.100, 2.3.1.-). Catalysed by 3-oxoacyl-[acyl-carrier protein] reductase: fabG, KV203_05415, KV203_08155, KV203_17305, KV203_18760; fatty acid synthase, bacteria type: KV203_05260.
Step 27: (3R)-3-Hydroxypalmitoyl-[acyl-carrier protein] => trans-Hexadec-2-enoyl-[acp]. (3R)-3-Hydroxypalmitoyl-[acyl-carrier protein] <=> trans-Hexadec-2-enoyl-[acp] + H2O (R04544, EC 2.3.1.-). Catalysed by fatty acid synthase, bacteria type: KV203_05260.
Step 28: trans-Hexadec-2-enoyl-[acp] => Hexadecanoyl-[acp]. Hexadecanoyl-[acp] + NAD+ <=> trans-Hexadec-2-enoyl-[acp] + NADH + H+ (R04969, EC 2.3.1.-). Catalysed by fatty acid synthase, bacteria type: KV203_05260.

[beta-Oxidation (module M00087, complete in this genome)]
Step 1: Palmitoyl-CoA => trans-Hexadec-2-enoyl-CoA. Palmitoyl-CoA + FAD <=> trans-Hexadec-2-enoyl-CoA + FADH2 (R01279, EC 1.3.3.6, 1.3.8.7, 1.3.8.8). Catalysed by acyl-CoA oxidase: KV203_02970; acyl-CoA dehydrogenase: KV203_00320, KV203_04825, KV203_04830, KV203_05320, KV203_08150, KV203_08175, KV203_11850, KV203_12410, KV203_13000, KV203_17450; long-chain-acyl-CoA dehydrogenase: KV203_06465, KV203_07485.
Step 2: trans-Hexadec-2-enoyl-CoA <=> (S)-3-Hydroxyhexadecanoyl-CoA. (S)-3-Hydroxyhexadecanoyl-CoA <=> trans-Hexadec-2-enoyl-CoA + H2O (R04738, EC 4.2.1.17). Catalysed by enoyl-CoA hydratase: KV203_04795, KV203_12640; 3-hydroxyacyl-CoA dehydrogenase / enoyl-CoA hydratase / 3-hydroxybutyryl-CoA epimerase: KV203_01450.
Step 3: (S)-3-Hydroxyhexadecanoyl-CoA <=> 3-Oxopalmitoyl-CoA. (S)-3-Hydroxyhexadecanoyl-CoA + NAD+ <=> 3-Oxopalmitoyl-CoA + NADH + H+ (R04737, EC 1.1.1.35). Catalysed by 3-hydroxyacyl-CoA dehydrogenase / enoyl-CoA hydratase / 3-hydroxybutyryl-CoA epimerase: KV203_01450.
Step 4: 3-Oxopalmitoyl-CoA <=> Tetradecanoyl-CoA + Acetyl-CoA. Tetradecanoyl-CoA + Acetyl-CoA <=> CoA + 3-Oxopalmitoyl-CoA (R03991, EC 2.3.1.16). Catalysed by acetyl-CoA acyltransferase: KV203_03100, KV203_08055, KV203_08170, KV203_17470.
Step 5: Tetradecanoyl-CoA => trans-Tetradec-2-enoyl-CoA. Tetradecanoyl-CoA + FAD <=> trans-Tetradec-2-enoyl-CoA + FADH2 (R03990, EC 1.3.3.6, 1.3.8.7, 1.3.8.8). Catalysed by acyl-CoA oxidase: KV203_02970; acyl-CoA dehydrogenase: KV203_00320, KV203_04825, KV203_04830, KV203_05320, KV203_08150, KV203_08175, KV203_11850, KV203_12410, KV203_13000, KV203_17450; long-chain-acyl-CoA dehydrogenase: KV203_06465, KV203_07485.
Step 6: trans-Tetradec-2-enoyl-CoA <=> (S)-3-Hydroxytetradecanoyl-CoA. (S)-3-Hydroxytetradecanoyl-CoA <=> trans-Tetradec-2-enoyl-CoA + H2O (R04740, EC 4.2.1.17). Catalysed by enoyl-CoA hydratase: KV203_04795, KV203_12640; 3-hydroxyacyl-CoA dehydrogenase / enoyl-CoA hydratase / 3-hydroxybutyryl-CoA epimerase: KV203_01450.
Step 7: (S)-3-Hydroxytetradecanoyl-CoA <=> 3-Oxotetradecanoyl-CoA. (S)-3-Hydroxytetradecanoyl-CoA + NAD+ <=> 3-Oxotetradecanoyl-CoA + NADH (R04739, EC 1.1.1.35). Catalysed by 3-hydroxyacyl-CoA dehydrogenase / enoyl-CoA hydratase / 3-hydroxybutyryl-CoA epimerase: KV203_01450.
Step 8: 3-Oxotetradecanoyl-CoA <=> Lauroyl-CoA + Acetyl-CoA. Lauroyl-CoA + Acetyl-CoA <=> CoA + 3-Oxotetradecanoyl-CoA (R03858, EC 2.3.1.16). Catalysed by acetyl-CoA acyltransferase: KV203_03100, KV203_08055, KV203_08170, KV203_17470.
Step 9: Lauroyl-CoA => 2-trans-Dodecenoyl-CoA. Lauroyl-CoA + FAD <=> 2-trans-Dodecenoyl-CoA + FADH2 (R03857, EC 1.3.3.6, 1.3.8.7, 1.3.8.8). Catalysed by acyl-CoA oxidase: KV203_02970; acyl-CoA dehydrogenase: KV203_00320, KV203_04825, KV203_04830, KV203_05320, KV203_08150, KV203_08175, KV203_11850, KV203_12410, KV203_13000, KV203_17450; long-chain-acyl-CoA dehydrogenase: KV203_06465, KV203_07485.
Step 10: 2-trans-Dodecenoyl-CoA <=> (S)-3-Hydroxydodecanoyl-CoA. (S)-3-Hydroxydodecanoyl-CoA <=> 2-trans-Dodecenoyl-CoA + H2O (R04170, EC 4.2.1.17). Catalysed by enoyl-CoA hydratase: KV203_04795, KV203_12640; 3-hydroxyacyl-CoA dehydrogenase / enoyl-CoA hydratase / 3-hydroxybutyryl-CoA epimerase: KV203_01450.
Step 11: (S)-3-Hydroxydodecanoyl-CoA <=> 3-Oxododecanoyl-CoA. (S)-3-Hydroxydodecanoyl-CoA + NAD+ <=> 3-Oxododecanoyl-CoA + NADH + H+ (R04741, EC 1.1.1.35). Catalysed by 3-hydroxyacyl-CoA dehydrogenase / enoyl-CoA hydratase / 3-hydroxybutyryl-CoA epimerase: KV203_01450.
Step 12: 3-Oxododecanoyl-CoA <=> Decanoyl-CoA + Acetyl-CoA. Decanoyl-CoA + Acetyl-CoA <=> CoA + 3-Oxododecanoyl-CoA (R04742, EC 2.3.1.16). Catalysed by acetyl-CoA acyltransferase: KV203_03100, KV203_08055, KV203_08170, KV203_17470.
Step 13: Decanoyl-CoA => trans-Dec-2-enoyl-CoA. Decanoyl-CoA + FAD <=> trans-Dec-2-enoyl-CoA + FADH2 (R04754, EC 1.3.3.6, 1.3.8.7, 1.3.8.8). Catalysed by acyl-CoA oxidase: KV203_02970; acyl-CoA dehydrogenase: KV203_00320, KV203_04825, KV203_04830, KV203_05320, KV203_08150, KV203_08175, KV203_11850, KV203_12410, KV203_13000, KV203_17450; long-chain-acyl-CoA dehydrogenase: KV203_06465, KV203_07485.
Step 14: trans-Dec-2-enoyl-CoA <=> (S)-Hydroxydecanoyl-CoA. (S)-Hydroxydecanoyl-CoA <=> trans-Dec-2-enoyl-CoA + H2O (R04744, EC 4.2.1.17). Catalysed by enoyl-CoA hydratase: KV203_04795, KV203_12640; 3-hydroxyacyl-CoA dehydrogenase / enoyl-CoA hydratase / 3-hydroxybutyryl-CoA epimerase: KV203_01450.
Step 15: (S)-Hydroxydecanoyl-CoA <=> 3-Oxodecanoyl-CoA. Reaction R04743. No gene is listed for this step.
Step 16: 3-Oxodecanoyl-CoA <=> Octanoyl-CoA + Acetyl-CoA. Octanoyl-CoA + Acetyl-CoA <=> CoA + 3-Oxodecanoyl-CoA (R03778, EC 2.3.1.16). Catalysed by acetyl-CoA acyltransferase: KV203_03100, KV203_08055, KV203_08170, KV203_17470.
Step 17: Octanoyl-CoA => trans-Oct-2-enoyl-CoA. Octanoyl-CoA + FAD <=> trans-Oct-2-enoyl-CoA + FADH2 (R03777, EC 1.3.3.6, 1.3.8.7, 1.3.8.8). Catalysed by acyl-CoA oxidase: KV203_02970; acyl-CoA dehydrogenase: KV203_00320, KV203_04825, KV203_04830, KV203_05320, KV203_08150, KV203_08175, KV203_11850, KV203_12410, KV203_13000, KV203_17450; long-chain-acyl-CoA dehydrogenase: KV203_06465, KV203_07485.
Step 18: trans-Oct-2-enoyl-CoA <=> (S)-3-Hydroxyoctanoyl-CoA. (S)-3-Hydroxyoctanoyl-CoA <=> trans-Oct-2-enoyl-CoA + H2O (R04746, EC 4.2.1.17). Catalysed by enoyl-CoA hydratase: KV203_04795, KV203_12640; 3-hydroxyacyl-CoA dehydrogenase / enoyl-CoA hydratase / 3-hydroxybutyryl-CoA epimerase: KV203_01450.
Step 19: (S)-3-Hydroxyoctanoyl-CoA <=> 3-Oxooctanoyl-CoA. (S)-3-Hydroxyoctanoyl-CoA + NAD+ <=> 3-Oxooctanoyl-CoA + NADH + H+ (R04745, EC 1.1.1.35). Catalysed by 3-hydroxyacyl-CoA dehydrogenase / enoyl-CoA hydratase / 3-hydroxybutyryl-CoA epimerase: KV203_01450.
Step 20: 3-Oxooctanoyl-CoA <=> Hexanoyl-CoA + Acetyl-CoA. Hexanoyl-CoA + Acetyl-CoA <=> CoA + 3-Oxooctanoyl-CoA (R04747, EC 2.3.1.16). Catalysed by acetyl-CoA acyltransferase: KV203_03100, KV203_08055, KV203_08170, KV203_17470.
Step 21: Hexanoyl-CoA => trans-Hex-2-enoyl-CoA. Hexanoyl-CoA + FAD <=> trans-Hex-2-enoyl-CoA + FADH2 (R04751, EC 1.3.3.6, 1.3.8.7, 1.3.8.8). Catalysed by acyl-CoA oxidase: KV203_02970; acyl-CoA dehydrogenase: KV203_00320, KV203_04825, KV203_04830, KV203_05320, KV203_08150, KV203_08175, KV203_11850, KV203_12410, KV203_13000, KV203_17450; long-chain-acyl-CoA dehydrogenase: KV203_06465, KV203_07485.
Step 22: trans-Hex-2-enoyl-CoA <=> (S)-Hydroxyhexanoyl-CoA. (S)-Hydroxyhexanoyl-CoA <=> trans-Hex-2-enoyl-CoA + H2O (R04749, EC 4.2.1.17). Catalysed by enoyl-CoA hydratase: KV203_04795, KV203_12640; 3-hydroxyacyl-CoA dehydrogenase / enoyl-CoA hydratase / 3-hydroxybutyryl-CoA epimerase: KV203_01450.
Step 23: (S)-Hydroxyhexanoyl-CoA <=> 3-Oxohexanoyl-CoA. (S)-Hydroxyhexanoyl-CoA + NAD+ <=> 3-Oxohexanoyl-CoA + NADH + H+ (R04748, EC 1.1.1.35). Catalysed by 3-hydroxyacyl-CoA dehydrogenase / enoyl-CoA hydratase / 3-hydroxybutyryl-CoA epimerase: KV203_01450.
Step 24: 3-Oxohexanoyl-CoA <=> Butanoyl-CoA + Acetyl-CoA. Acetyl-CoA + Butanoyl-CoA <=> CoA + 3-Oxohexanoyl-CoA (R01177, EC 2.3.1.16, 2.3.1.9). Catalysed by acetyl-CoA C-acetyltransferase: KV203_01445, KV203_05110, KV203_05355, KV203_08540, KV203_13555, KV203_13720, KV203_13915, KV203_14090, bktB (KV203_15385), KV203_17175, KV203_17195, KV203_17280, KV203_18225, KV203_18755, KV203_19200; acetyl-CoA acyltransferase: KV203_03100, KV203_08055, KV203_08170, KV203_17470.
Step 25: Butanoyl-CoA <=> Crotonoyl-CoA. Butanoyl-CoA + FAD <=> FADH2 + Crotonoyl-CoA (R01175, EC 1.3.3.6, 1.3.8.7). Catalysed by acyl-CoA oxidase: KV203_02970; acyl-CoA dehydrogenase: KV203_00320, KV203_04825, KV203_04830, KV203_05320, KV203_08150, KV203_08175, KV203_11850, KV203_12410, KV203_13000, KV203_17450.
Step 26: Crotonoyl-CoA <=> (S)-3-Hydroxybutanoyl-CoA. (S)-3-Hydroxybutanoyl-CoA <=> Crotonoyl-CoA + H2O (R03026, EC 4.2.1.17). Catalysed by enoyl-CoA hydratase: KV203_04795, KV203_12640; 3-hydroxyacyl-CoA dehydrogenase / enoyl-CoA hydratase / 3-hydroxybutyryl-CoA epimerase: KV203_01450.
Step 27: (S)-3-Hydroxybutanoyl-CoA <=> Acetoacetyl-CoA. (S)-3-Hydroxybutanoyl-CoA + NAD+ <=> Acetoacetyl-CoA + NADH + H+ (R01975, EC 1.1.1.35). Catalysed by 3-hydroxyacyl-CoA dehydrogenase / enoyl-CoA hydratase / 3-hydroxybutyryl-CoA epimerase: KV203_01450.
Step 28: Acetoacetyl-CoA <=> Acetyl-CoA. 2 Acetyl-CoA <=> CoA + Acetoacetyl-CoA (R00238, EC 2.3.1.16, 2.3.1.9). Catalysed by acetyl-CoA C-acetyltransferase: KV203_01445, KV203_05110, KV203_05355, KV203_08540, KV203_13555, KV203_13720, KV203_13915, KV203_14090, bktB, KV203_17175, KV203_17195, KV203_17280, KV203_18225, KV203_18755, KV203_19200; acetyl-CoA acyltransferase: KV203_03100, KV203_08055, KV203_08170, KV203_17470.

[Fatty acid biosynthesis, initiation (module M00082, complete in this genome)]
Step 1: Acetyl-CoA => Malonyl-CoA. ATP + Acetyl-CoA + HCO3- <=> ADP + Orthophosphate + Malonyl-CoA (R00742, EC 6.4.1.2). Catalysed by acetyl-CoA carboxylase biotin carboxyl carrier protein: KV203_04640; acetyl-CoA/propionyl-CoA/long-chain acyl-CoA carboxylase, biotin carboxylase, biotin carboxyl carrier protein: KV203_15685; acetyl-CoA/propionyl-CoA carboxylase carboxyl transferase subunit: KV203_06395.
Step 2: Malonyl-CoA => Malonyl-[acyl-carrier protein]. Malonyl-CoA + Acyl-carrier protein <=> CoA + Malonyl-[acyl-carrier protein] (R01626, EC 2.3.1.39, 2.3.1.-). Catalysed by [acyl-carrier-protein] S-malonyltransferase: KV203_06410; fatty acid synthase, bacteria type: KV203_05260.
Step 3: From the substrate of step 1: Acetyl-CoA => Acetyl-[acyl-carrier protein]. Acetyl-CoA + Acyl-carrier protein <=> CoA + Acetyl-[acyl-carrier protein] (R01624, EC 2.3.1.-). Catalysed by fatty acid synthase, bacteria type: KV203_05260.
Step 4: Acetyl-[acyl-carrier protein] + Malonyl-[acyl-carrier protein] => Acetoacetyl-[acp]. Reaction R04355 (KV203_09880, KV203_05260), as in step 1 of module M00083.

[Further reactions]
- (6Z,9Z,12Z,15Z,18Z,21Z)-Tetracosahexaenoyl-CoA => (2E,6Z,9Z,12Z,15Z,18Z,21Z)-Tetracosaheptaenoyl-CoA. (6Z,9Z,12Z,15Z,18Z,21Z)-Tetracosahexaenoyl-CoA + Oxygen <=> (2E,6Z,9Z,12Z,15Z,18Z,21Z)-Tetracosaheptaenoyl-CoA + Hydrogen peroxide (R07934, EC 1.3.3.6). Catalysed by acyl-CoA oxidase: KV203_02970.
- (6Z,9Z,12Z,15Z,18Z)-Tetracosapentaenoyl-CoA => (2E,6Z,9Z,12Z,15Z,18Z)-Tetracosahexaenoyl-CoA. (6Z,9Z,12Z,15Z,18Z)-Tetracosapentaenoyl-CoA + Oxygen <=> (2E,6Z,9Z,12Z,15Z,18Z)-Tetracosahexaenoyl-CoA + Hydrogen peroxide (R07950, EC 1.3.3.6). Catalysed by acyl-CoA oxidase: KV203_02970.
- Hexadecanoic acid => Palmitoyl-CoA. ATP + Hexadecanoic acid + CoA <=> AMP + Palmitoyl-CoA + Diphosphate (R01280, EC 6.2.1.3). Catalysed by long-chain-fatty-acid---CoA ligase: KV203_08365, KV203_13990, KV203_17155, KV203_19030.
- Hexadecanoyl-[acp] => 3-Oxostearoyl-[acp]. Hexadecanoyl-[acp] + Malonyl-[acyl-carrier protein] <=> 3-Oxostearoyl-[acp] + Acyl-carrier protein + CO2 (R07762, EC 2.3.1.179, 2.3.1.-). Catalysed by 3-oxoacyl-[acyl-carrier-protein] synthase II: KV203_09880; fatty acid synthase, bacteria type: KV203_05260.
- 3-Oxostearoyl-[acp] => (3R)-3-Hydroxyoctadecanoyl-[acyl-carrier protein]. 3-Oxostearoyl-[acp] + NADPH + H+ <=> (3R)-3-Hydroxyoctadecanoyl-[acyl-carrier protein] + NADP+ (R07763, EC 1.1.1.100, 2.3.1.-). Catalysed by 3-oxoacyl-[acyl-carrier protein] reductase: fabG, KV203_05415, KV203_08155, KV203_17305, KV203_18760; fatty acid synthase, bacteria type: KV203_05260.
- (3R)-3-Hydroxyoctadecanoyl-[acyl-carrier protein] => (2E)-Octadecenoyl-[acp]. (3R)-3-Hydroxyoctadecanoyl-[acyl-carrier protein] <=> (2E)-Octadecenoyl-[acp] + H2O (R07764, EC 2.3.1.-). Catalysed by fatty acid synthase, bacteria type: KV203_05260.
- (2E)-Octadecenoyl-[acp] => Octadecanoyl-[acyl-carrier protein]. (2E)-Octadecenoyl-[acp] + NADH + H+ <=> Octadecanoyl-[acyl-carrier protein] + NAD+ (R07765, EC 2.3.1.-). Catalysed by fatty acid synthase, bacteria type: KV203_05260.
- Links Octadecanoyl-[acyl-carrier protein] and Oleoyl-[acyl-carrier protein]. Octadecanoyl-[acyl-carrier protein] + 2 Reduced ferredoxin + Oxygen + 2 H+ <=> Oleoyl-[acyl-carrier protein] + 2 Oxidized ferredoxin + 2 H2O (R03370, EC 1.14.19.2). Catalysed by acyl-[acyl-carrier protein] desaturase: KV203_14000, KV203_16635.
- Hexadecanoyl-[acp] => Palmitoyl-CoA. Hexadecanoyl-[acp] + CoA <=> Palmitoyl-CoA + Acyl-carrier protein (R10700, EC 2.3.1.-). Catalysed by fatty acid synthase, bacteria type: KV203_05260.
- Links Stearoyl-CoA and Oleoyl-CoA. Stearoyl-CoA + NADPH + H+ + Oxygen <=> Oleoyl-CoA + NADP+ + 2 H2O (R12048, EC 1.14.19.-). Catalysed by NADPH-dependent stearoyl-CoA 9-desaturase: KV203_13255, KV203_15380, KV203_15390; stearoyl-CoA 9-desaturase NADPH oxidoreductase: KV203_13260, KV203_15395.

[Modules complete in this genome]
- beta-Oxidation, acyl-CoA synthesis (M00086)
- Fatty acid biosynthesis, initiation (M00082)
- Fatty acid biosynthesis, elongation (M00083)
- beta-Oxidation (M00087)

[Related pathways]
- Citrate cycle (TCA cycle)
